Pathway: Metabolic pathways - Globicatella sanguinis (part 3 of 3)
KEGG pathway gsg01100
Organism: Globicatella sanguinis (Prokaryotes > Bacteria > Bacilli > Globicatella)
Genes are placed on KEGG's reference pathway by orthology. The organism may not use every step.
Only part of this genome's gene assignments is listed here.

Further reactions:
* CTP <=> dCTP. CTP + Formate <=> dCTP + CO2 + H2O (R11636, EC 1.1.98.6). Catalysed by ribonucleoside-triphosphate reductase (formate): nrdD.
* Glutaconyl-1-CoA <=> Crotonoyl-CoA. Glutaconyl-1-CoA <=> Crotonoyl-CoA + CO2 (R03028, EC 1.3.8.6, 7.2.4.5). Catalysed by carboxybiotin decarboxylase: CYJ72_006365.
* D-Serine <=> Pyruvate. D-Serine <=> Pyruvate + Ammonia (R00221, EC 4.3.1.18). Catalysed by D-serine dehydratase: CYJ72_004080.
* L-Serine <=> 5,10-Methylenetetrahydromethanopterin. L-Serine + 5,6,7,8-Tetrahydromethanopterin <=> 5,10-Methylenetetrahydromethanopterin + Glycine + H2O (R09099, EC 2.1.2.1). Catalysed by glycine hydroxymethyltransferase: glyA.
* Chitobiose <=> N-Acetyl-D-glucosamine. Chitobiose + H2O <=> 2 N-Acetyl-D-glucosamine (R00022, EC 3.2.1.52). Catalysed by hexosaminidase: CYJ72_009675, CYJ72_010680.
* Hydroxyproline <=> L-1-Pyrroline-3-hydroxy-5-carboxylate. Hydroxyproline + NAD+ <=> L-1-Pyrroline-3-hydroxy-5-carboxylate + NADH + H+ (R03291, EC 1.5.1.2). Catalysed by pyrroline-5-carboxylate reductase: proC.
* Hydroxyproline <=> L-1-Pyrroline-3-hydroxy-5-carboxylate. Hydroxyproline + NADP+ <=> L-1-Pyrroline-3-hydroxy-5-carboxylate + NADPH + H+ (R03293, EC 1.5.1.2). Catalysed by pyrroline-5-carboxylate reductase: proC.
* alpha-D-Ribose 1-phosphate <=> D-Ribose 5-phosphate (R01057, EC 5.4.2.2, 5.4.2.7). Catalysed by phosphoglucomutase: CYJ72_006490; phosphopentomutase: deoB (CYJ72_001660).
* UMP <=> Uracil. UMP + Diphosphate <=> Uracil + 5-Phospho-alpha-D-ribose 1-diphosphate (R00966, EC 2.4.2.9). Catalysed by uracil phosphoribosyltransferase: upp (CYJ72_003670); pyrimidine operon attenuation protein / uracil phosphoribosyltransferase: pyrR (CYJ72_000625).
* UMP <=> Uridine. UTP + Uridine <=> UDP + UMP (R00967). Catalysed by uridine kinase: udk.
* UMP <=> Uridine. GTP + Uridine <=> GDP + UMP (R00968, EC 2.7.1.48). Catalysed by uridine kinase: udk.
* UMP <=> Uridine. ITP + Uridine <=> IDP + UMP (R00970). Catalysed by uridine kinase: udk.
* UMP <=> Uridine. dGTP + Uridine <=> dGDP + UMP (R01880). Catalysed by uridine kinase: udk.
* UMP <=> Uridine. dTTP + Uridine <=> dTDP + UMP (R02097). Catalysed by uridine kinase: udk.
* UMP <=> Uridine. dCTP + Uridine <=> dCDP + UMP (R02327). Catalysed by uridine kinase: udk.
* UMP <=> Uridine. dUTP + Uridine <=> dUDP + UMP (R02332). Catalysed by uridine kinase: udk.
* Thiamin diphosphate <=> Thiamin monophosphate. Thiamin diphosphate + H2O <=> Thiamin monophosphate + Orthophosphate (R00615, EC 3.6.1.-). Catalysed by ribosome biogenesis GTPase / thiamine phosphate phosphatase: rsgA.
* Inositol 1-phosphate <=> myo-Inositol. Inositol 1-phosphate + H2O <=> myo-Inositol + Orthophosphate (R01185, EC 3.1.3.25). Catalysed by myo-inositol-1(or 4)-monophosphatase: CYJ72_002215.
* UDP-N-acetylmuramoyl-L-alanyl-gamma-D-glutamyl-meso-2,6-diaminopimelate <=> UDP-N-acetylmuramoyl-L-alanyl-D-glutamyl-6-carboxy-L-lysyl-D-alanyl-D-alanine. ATP + UDP-N-acetylmuramoyl-L-alanyl-gamma-D-glutamyl-meso-2,6-diaminopimelate + D-Alanyl-D-alanine <=> ADP + Orthophosphate + UDP-N-acetylmuramoyl-L-alanyl-D-glutamyl-6-carboxy-L-lysyl-D-alanyl-D-alanine (R04617, EC 6.3.2.10). Catalysed by UDP-N-acetylmuramoyl-tripeptide--D-alanyl-D-alanine ligase: murF (CYJ72_007555).
* UDP-N-acetylmuramoyl-L-alanyl-D-glutamyl-6-carboxy-L-lysyl-D-alanyl-D-alanine <=> Undecaprenyl-diphospho-N-acetylmuramoyl-L-alanyl-D-glutamyl-meso-2,6-diaminopimeloyl-D-alanyl-D-alanine. UDP-N-acetylmuramoyl-L-alanyl-D-glutamyl-6-carboxy-L-lysyl-D-alanyl-D-alanine + di-trans,poly-cis-Undecaprenyl phosphate <=> UMP + Undecaprenyl-diphospho-N-acetylmuramoyl-L-alanyl-D-glutamyl-meso-2,6-diaminopimeloyl-D-alanyl-D-alanine (R05630, EC 2.7.8.13). Catalysed by phospho-N-acetylmuramoyl-pentapeptide-transferase: mraY (CYJ72_002155).
* Sucrose <=> D-Glucose + D-Fructose. Sucrose + H2O <=> D-Fructose + D-Glucose (R00801, EC 3.2.1.26). Catalysed by beta-fructofuranosidase: CYJ72_002820, CYJ72_008665.
* alpha,alpha'-Trehalose 6-phosphate <=> D-Glucose. H2O + alpha,alpha'-Trehalose 6-phosphate <=> D-Glucose + D-Glucose 6-phosphate (R00837, EC 3.2.1.93). Catalysed by trehalose-6-phosphate hydrolase: treC (CYJ72_005735).
* L-Xylulose <=> L-Xylulose 1-phosphate. ATP + L-Xylulose <=> ADP + L-Xylulose 1-phosphate (R01902, EC 2.7.1.5). Catalysed by rhamnulokinase: rhaB (CYJ72_000990).
* L-Xylulose 1-phosphate <=> Glycolaldehyde. L-Xylulose 1-phosphate <=> Glycerone phosphate + Glycolaldehyde (R01785, EC 4.1.2.19). Catalysed by rhamnulose-1-phosphate aldolase: rhaD (CYJ72_000980).
* L-Arabinose <=> L-Ribulose (R01761, EC 5.3.1.4). Catalysed by L-arabinose isomerase: araA (CYJ72_006090).
* Nicotinate D-ribonucleoside <=> Nicotinate. Nicotinate D-ribonucleoside + Orthophosphate <=> Nicotinate + alpha-D-Ribose 1-phosphate + H+ (R02295, EC 2.4.2.1). Catalysed by purine-nucleoside phosphorylase: CYJ72_001655; purine-nucleoside phosphorylase: deoD.
* dGDP <=> dGTP. dGTP + Pyruvate <=> dGDP + Phosphoenolpyruvate (R01858, EC 2.7.1.40). Catalysed by pyruvate kinase: pyk, CYJ72_004120.
* dGDP <=> dGMP. ATP + dGMP <=> ADP + dGDP (R02090, EC 2.7.4.8). Catalysed by guanylate kinase: gmk.
* dCDP <=> dCMP. ATP + dCMP <=> ADP + dCDP (R01665, EC 2.7.4.25). Catalysed by CMP/dCMP kinase: cmk.
* L-Alanine <=> Pyruvate. L-Alanine + NAD+ + H2O <=> Pyruvate + Ammonia + NADH + H+ (R00396, EC 1.4.1.1). Catalysed by alanine dehydrogenase: ald (CYJ72_009935), ald (CYJ72_010790).
* L-Alanine <=> D-Alanine (R00401, EC 5.1.1.1). Catalysed by alanine racemase: alr (CYJ72_007570).
* Pyridoxamine phosphate <=> Pyridoxamine. ATP + Pyridoxamine <=> ADP + Pyridoxamine phosphate (R02493, EC 2.7.1.35). Catalysed by pyridoxine kinase: CYJ72_000415.
* O-Phospho-L-serine <=> L-Cysteine. O-Phospho-L-serine + Hydrogen sulfide <=> L-Cysteine + Orthophosphate (R07274, EC 2.5.1.47). Catalysed by cysteine synthase: cysK.
* Thiamine <=> 5-(2-Hydroxyethyl)-4-methylthiazole + 4-Amino-5-hydroxymethyl-2-methylpyrimidine. Thiamine + H2O <=> 4-Amino-5-hydroxymethyl-2-methylpyrimidine + 5-(2-Hydroxyethyl)-4-methylthiazole + H+ (R02133, EC 3.5.99.2). Catalysed by thiaminase (transcriptional activator TenA): tenA (CYJ72_003705).
* 4-Amino-5-aminomethyl-2-methylpyrimidine <=> 4-Amino-5-hydroxymethyl-2-methylpyrimidine. 4-Amino-5-aminomethyl-2-methylpyrimidine + H2O <=> 4-Amino-5-hydroxymethyl-2-methylpyrimidine + Ammonia (R09993, EC 3.5.99.2). Catalysed by thiaminase (transcriptional activator TenA): tenA.
* Thymine <=> Thymidine. Thymidine + Orthophosphate <=> Thymine + 2-Deoxy-D-ribose 1-phosphate (R01570, EC 2.4.2.2). Catalysed by pyrimidine-nucleoside phosphorylase: CYJ72_003650.
* Thymidine <=> dTMP. ATP + Thymidine <=> ADP + dTMP (R01567, EC 2.7.1.21). Catalysed by thymidine kinase: CYJ72_003695.
* 3-Hydroxypimeloyl-CoA <=> 3-Oxopimeloyl-CoA. 3-Hydroxypimeloyl-CoA + NAD+ <=> 3-Oxopimeloyl-CoA + NADH + H+ (R05305, EC 1.1.1.35). Catalysed by 3-hydroxyacyl-CoA dehydrogenase: CYJ72_006390.
* 3-Oxopimeloyl-CoA <=> Glutaryl-CoA. 3-Oxopimeloyl-CoA + CoA <=> Glutaryl-CoA + Acetyl-CoA (R05586, EC 2.3.1.16). Catalysed by acetyl-CoA acyltransferase: CYJ72_006395.
* Maltose <=> D-Glucose. Amylose + n D-Glucose <=> n Maltose (R05196, EC 2.4.1.25). Catalysed by 4-alpha-glucanotransferase: malQ.
* S-Adenosyl-L-homocysteine <=> S-Inosyl-L-homocysteine. S-Adenosyl-L-homocysteine + H2O <=> S-Inosyl-L-homocysteine + Ammonia (R00193, EC 3.5.4.28). Catalysed by 5-methylthioadenosine/S-adenosylhomocysteine deaminase: CYJ72_008845.
* N-Acetylneuraminate <=> N-Acetyl-D-mannosamine. N-Acetylneuraminate <=> N-Acetyl-D-mannosamine + Pyruvate (R01811, EC 4.1.3.3). Catalysed by N-acetylneuraminate lyase: CYJ72_003335, CYJ72_009975.
* Galactosylceramide <=> GM4. Galactosylceramide + N-Acetylneuraminate <=> GM4 + H2O (R04018, EC 3.2.1.18). Catalysed by sialidase-1: CYJ72_010015.
* Propanoate <=> Propanoyl-CoA. Acetyl-CoA + Propanoate <=> Acetate + Propanoyl-CoA (R00928, EC 2.8.3.1). Catalysed by propionate CoA-transferase: CYJ72_008360.
* D-Galactosamine 6-phosphate <=> D-Tagatose 6-phosphate. D-Galactosamine 6-phosphate + H2O <=> D-Tagatose 6-phosphate + Ammonia (R08365, EC 3.5.99.-). Catalysed by D-galactosamine 6-phosphate deaminase/isomerase: CYJ72_009890.
* D-Tagatose 6-phosphate <=> D-Tagatose 1,6-bisphosphate. D-Tagatose 6-phosphate + ATP <=> D-Tagatose 1,6-bisphosphate + ADP (R03236, EC 2.7.1.11, 2.7.1.144). Catalysed by 6-phosphofructokinase 1: pfkA; tagatose 6-phosphate kinase: CYJ72_009875.
* D-Tagatose 1,6-bisphosphate <=> D-Glyceraldehyde 3-phosphate. D-Tagatose 1,6-bisphosphate <=> Glycerone phosphate + D-Glyceraldehyde 3-phosphate (R01069, EC 4.1.2.40). Catalysed by tagatose 1,6-diphosphate aldolase: lacD (CYJ72_002885), lacD (CYJ72_009885).
* D-Tagatose 6-phosphate <=> D-Tagatose 1,6-bisphosphate. CTP + D-Tagatose 6-phosphate <=> CDP + D-Tagatose 1,6-bisphosphate (R03237, EC 2.7.1.11). Catalysed by 6-phosphofructokinase 1: pfkA.
* D-Tagatose 6-phosphate <=> D-Tagatose 1,6-bisphosphate. UTP + D-Tagatose 6-phosphate <=> UDP + D-Tagatose 1,6-bisphosphate (R03238, EC 2.7.1.11). Catalysed by 6-phosphofructokinase 1: pfkA.
* D-Tagatose 6-phosphate <=> D-Tagatose 1,6-bisphosphate. ITP + D-Tagatose 6-phosphate <=> IDP + D-Tagatose 1,6-bisphosphate (R03239, EC 2.7.1.11). Catalysed by 6-phosphofructokinase 1: pfkA.
* myo-Inositol 4-phosphate <=> myo-Inositol. myo-Inositol 4-phosphate + H2O <=> myo-Inositol + Orthophosphate (R01186, EC 3.1.3.25). Catalysed by myo-inositol-1(or 4)-monophosphatase: CYJ72_002215.
* N1-[(S)-3-amino-3-carboxypropyl]agmatine <=> N1-(3-Aminopropyl)agmatine. N1-[(S)-3-amino-3-carboxypropyl]agmatine <=> N1-(3-Aminopropyl)agmatine + CO2 (R13284, EC 4.1.1.127). Catalysed by carboxyaminopropylagmatine decarboxylase: nspC (CYJ72_003150).
* 3,4-Dihydroxymandelaldehyde <=> 3,4-Dihydroxyphenylethyleneglycol. 3,4-Dihydroxyphenylethyleneglycol + NAD+ <=> 3,4-Dihydroxymandelaldehyde + NADH + H+ (R04880, EC 1.1.1.1). Catalysed by acetaldehyde dehydrogenase / alcohol dehydrogenase: adhE.
* Creatinine <=> N-Methylhydantoin. Creatinine + H2O <=> N-Methylhydantoin + Ammonia (R02922, EC 3.5.4.21). Catalysed by cytosine/creatinine deaminase: codA.
* Galactitol <=> Galactitol 1-phosphate. Galactitol + Protein N(pi)-phospho-L-histidine <=> Galactitol 1-phosphate + Protein histidine (R05570, EC 2.7.1.200). Catalysed by galactitol PTS system EIIA component: CYJ72_007770; galactitol PTS system EIIB component: CYJ72_007780; galactitol PTS system EIIC component: CYJ72_007775.
* D-Galactose <=> D-Tagatose (R13545, EC 5.3.1.4). Catalysed by L-arabinose isomerase: araA.
* UDP-L-arabinose <=> UDP-L-arabinofuranose (R09009, EC 5.4.99.9). Catalysed by UDP-galactopyranose mutase: glf.
* Lactose <=> alpha-D-Glucose + D-Galactose. Lactose + H2O <=> alpha-D-Glucose + D-Galactose (R01678, EC 3.2.1.23). Catalysed by beta-galactosidase: CYJ72_008495, CYJ72_009870, CYJ72_010030.
* Raffinose <=> Sucrose. Raffinose + H2O <=> D-Galactose + Sucrose (R01103, EC 3.2.1.22). Catalysed by alpha-galactosidase: CYJ72_004735.
* Raffinose <=> Melibiose. Raffinose + H2O <=> Melibiose + D-Fructose (R02410, EC 3.2.1.26). Catalysed by beta-fructofuranosidase: CYJ72_002820, CYJ72_008665.
* Melibiose <=> D-Glucose. Melibiose + H2O <=> D-Galactose + D-Glucose (R01101, EC 3.2.1.22). Catalysed by alpha-galactosidase: CYJ72_004735.
* Stachyose <=> D-Gal alpha 1->6D-Gal alpha 1->6D-Glucose. Stachyose + H2O <=> D-Gal alpha 1->6D-Gal alpha 1->6D-Glucose + D-Fructose (R03635, EC 3.2.1.26). Catalysed by beta-fructofuranosidase: CYJ72_002820, CYJ72_008665.
* D-Gal alpha 1->6D-Gal alpha 1->6D-Glucose <=> D-Galactose. D-Gal alpha 1->6D-Gal alpha 1->6D-Glucose + H2O <=> D-Galactose + Melibiose (R05549, EC 3.2.1.22). Catalysed by alpha-galactosidase: CYJ72_004735.
* Raffinose <=> Stachyose. Stachyose + H2O <=> Raffinose + D-Galactose (R03634, EC 3.2.1.22). Catalysed by alpha-galactosidase: CYJ72_004735.
* sn-Glycerol 3-phosphate <=> Glycerone phosphate. sn-Glycerol 3-phosphate + Oxygen <=> Glycerone phosphate + Hydrogen peroxide (R00846, EC 1.1.3.21). Catalysed by alpha-glycerophosphate oxidase: glpO (CYJ72_009135).
* sn-Glycerol 3-phosphate <=> Glycerol. ATP + Glycerol <=> ADP + sn-Glycerol 3-phosphate (R00847, EC 2.7.1.30). Catalysed by glycerol kinase: glpK (CYJ72_009130).
* sn-Glycerol 3-phosphate <=> 1-Acyl-sn-glycerol 3-phosphate. Acyl phosphate + sn-Glycerol 3-phosphate <=> 1-Acyl-sn-glycerol 3-phosphate + Orthophosphate (R12241, EC 2.3.1.275). Catalysed by acyl phosphate:glycerol-3-phosphate acyltransferase: plsY (CYJ72_001495).
* 1,2-Diacyl-sn-glycerol <=> 1,2-Diacyl-3-alpha-D-glucosyl-sn-glycerol. UDP-glucose + 1,2-Diacyl-sn-glycerol <=> UDP + 1,2-Diacyl-3-alpha-D-glucosyl-sn-glycerol (R10850, EC 2.4.1.337). Catalysed by 1,2-diacylglycerol 3-alpha-glucosyltransferase: CYJ72_004455.
* N-Acetyl-D-glucosamine 6-phosphate <=> D-Glucosamine 6-phosphate. N-Acetyl-D-glucosamine 6-phosphate + H2O <=> D-Glucosamine 6-phosphate + Acetate (R02059, EC 3.5.1.25). Catalysed by N-acetylglucosamine-6-phosphate deacetylase: nagA (CYJ72_009895), nagA (CYJ72_010425).
* N-Acetyl-D-glucosamine 6-phosphate <=> N-Acetylmuramic acid 6-phosphate. (R)-Lactate + N-Acetyl-D-glucosamine 6-phosphate <=> N-Acetylmuramic acid 6-phosphate + H2O (R08555, EC 4.2.1.126). Catalysed by N-acetylmuramic acid 6-phosphate etherase: murQ (CYJ72_009720).
* Lactosylceramide <=> Globotriaosylceramide. H2O + Globotriaosylceramide <=> D-Galactose + Lactosylceramide (R05961, EC 3.2.1.22). Catalysed by alpha-galactosidase: CYJ72_004735.
* Globotriaosylceramide <=> Globoside. H2O + Globoside <=> N-Acetyl-D-galactosamine + Globotriaosylceramide (R05963, EC 3.2.1.52). Catalysed by hexosaminidase: CYJ72_009675, CYJ72_010680.
* GM3 <=> GM2. GM2 + H2O <=> GM3 + N-Acetyl-D-galactosamine (R06004, EC 3.2.1.52). Catalysed by hexosaminidase: CYJ72_009675, CYJ72_010680.
* CDP-diacylglycerol <=> Phosphatidylglycerophosphate. CDP-diacylglycerol + sn-Glycerol 3-phosphate <=> CMP + Phosphatidylglycerophosphate (R01801, EC 2.7.8.5). Catalysed by CDP-diacylglycerol---glycerol-3-phosphate 3-phosphatidyltransferase: pgsA (CYJ72_011310).
* Cardiolipin <=> Phosphatidylglycerol. 2 Phosphatidylglycerol <=> Cardiolipin + Glycerol (R07390, EC 2.7.8.-). Catalysed by cardiolipin synthase A/B: cls (CYJ72_001055).
* D-Glucose 6-phosphate <=> D-Glucose. ATP + D-Glucose <=> ADP + D-Glucose 6-phosphate (R00299, EC 2.7.1.2). Catalysed by glucokinase: CYJ72_000615, CYJ72_009785, CYJ72_009865.
* D-Glucose 6-phosphate <=> D-Fructose 6-phosphate (R00771, EC 5.3.1.9). Catalysed by glucose-6-phosphate isomerase: CYJ72_004035.
* Lactosylceramide <=> Glucosylceramide. Lactosylceramide + H2O <=> Glucosylceramide + D-Galactose (R03355, EC 3.2.1.23). Catalysed by beta-galactosidase: CYJ72_008495, CYJ72_009870, CYJ72_010030.
* Lactosylceramide sulfate <=> Gangliotriaosylceramide-II3 sulfate. Gangliotriaosylceramide-II3 sulfate + H2O <=> Lactosylceramide sulfate + N-Acetyl-D-galactosamine (R12963, EC 3.2.1.52). Catalysed by hexosaminidase: CYJ72_009675, CYJ72_010680.
* Glutathione disulfide <=> Glutathione. 2 Glutathione + NADP+ <=> Glutathione disulfide + NADPH + H+ (R00115, EC 1.8.1.7). Catalysed by glutathione reductase (NADPH): gorA (CYJ72_002525).
* Glutathione disulfide <=> Glutathione. Hydrogen peroxide + 2 Glutathione <=> Glutathione disulfide + 2 H2O (R00274, EC 1.11.1.9). Catalysed by glutathione peroxidase: CYJ72_008780.
* L-Fucose <=> L-Fuculose (R03163, EC 5.3.1.25, 5.3.1.3). Catalysed by L-fucose/D-arabinose isomerase: CYJ72_009800.
* L-Fuculose 1-phosphate <=> Glycerone phosphate. L-Fuculose 1-phosphate <=> Glycerone phosphate + (S)-Lactaldehyde (R02262, EC 4.1.2.17). Catalysed by L-fuculose-phosphate aldolase: CYJ72_009835.
* Peptide <=> L-Proline. Peptide + H2O <=> L-Proline + Peptide (R00135, EC 3.4.11.5). Catalysed by proline iminopeptidase: pip (CYJ72_000930).
* 4-Hydroxy-2-oxoglutarate <=> Glyoxylate. 4-Hydroxy-2-oxoglutarate <=> Pyruvate + Glyoxylate (R00470, EC 4.1.3.42). Catalysed by 2-dehydro-3-deoxyphosphogluconate aldolase / (4S)-4-hydroxy-2-oxoglutarate aldolase: eda.
* ITP <=> IDP. ATP + IDP <=> ADP + ITP (R00722, EC 2.7.4.6). Catalysed by nucleoside-diphosphate kinase: ndk.
* Ethanol <=> Acetaldehyde. Ethanol + NAD+ <=> Acetaldehyde + NADH + H+ (R00754, EC 1.1.1.1). Catalysed by acetaldehyde dehydrogenase / alcohol dehydrogenase: adhE.
* D-Ribose <=> D-Ribose 5-phosphate. ATP + D-Ribose <=> ADP + D-Ribose 5-phosphate (R01051, EC 2.7.1.15). Catalysed by ribokinase: rbsK (CYJ72_004980).
* Butanal <=> Butanoyl-CoA. Butanal + CoA + NAD+ <=> Butanoyl-CoA + NADH + H+ (R01172, EC 1.2.1.10). Catalysed by acetaldehyde dehydrogenase / alcohol dehydrogenase: adhE.
* 5-Methylcytosine <=> Thymine. 5-Methylcytosine + H2O <=> Thymine + Ammonia (R01411, EC 3.5.4.1). Catalysed by cytosine/creatinine deaminase: codA.
* D-Xylose <=> D-Xylulose (R01432, EC 5.3.1.5). Catalysed by xylose isomerase: xylA.
* Nicotinamide-beta-riboside <=> Nicotinamide. Nicotinamide-beta-riboside + Orthophosphate <=> Nicotinamide + alpha-D-Ribose 1-phosphate (R02294, EC 2.4.2.1). Catalysed by purine-nucleoside phosphorylase: CYJ72_001655; purine-nucleoside phosphorylase: deoD.
* L-Rhamnose <=> L-Rhamnulose (R02437, EC 5.3.1.14). Catalysed by L-rhamnose isomerase: CYJ72_000985.
* L-Rhamnulose <=> L-Rhamnulose 1-phosphate. ATP + L-Rhamnulose <=> ADP + L-Rhamnulose 1-phosphate (R03014, EC 2.7.1.5). Catalysed by rhamnulokinase: rhaB.
* L-Rhamnulose 1-phosphate <=> Glycerone phosphate. L-Rhamnulose 1-phosphate <=> Glycerone phosphate + (S)-Lactaldehyde (R02263, EC 4.1.2.19). Catalysed by rhamnulose-1-phosphate aldolase: rhaD.
* Deoxycytidine <=> Deoxyuridine. Deoxycytidine + H2O <=> Deoxyuridine + Ammonia (R02485, EC 3.5.4.5). Catalysed by cytidine deaminase: cdd.
* Deoxyuridine <=> dUMP. ATP + Deoxyuridine <=> ADP + dUMP (R02099, EC 2.7.1.21). Catalysed by thymidine kinase: CYJ72_003695.
* Deoxyuridine <=> Uracil. Deoxyuridine + Orthophosphate <=> Uracil + 2-Deoxy-D-ribose 1-phosphate (R02484, EC 2.4.2.2, 2.4.2.1). Catalysed by pyrimidine-nucleoside phosphorylase: CYJ72_003650; purine-nucleoside phosphorylase: CYJ72_001655; purine-nucleoside phosphorylase: deoD.
* beta-D-Fructose 6-phosphate <=> alpha-D-Glucose 6-phosphate. alpha-D-Glucose 6-phosphate <=> beta-D-Fructose 6-phosphate (R02740, EC 5.3.1.9). Catalysed by glucose-6-phosphate isomerase: CYJ72_004035.
* 2-Deoxy-D-ribose 1-phosphate <=> 2-Deoxy-D-ribose 5-phosphate (R02749, EC 5.4.2.7). Catalysed by phosphopentomutase: deoB.
* 2-Deoxy-D-ribose 5-phosphate <=> D-Glyceraldehyde 3-phosphate. 2-Deoxy-D-ribose 5-phosphate <=> D-Glyceraldehyde 3-phosphate + Acetaldehyde (R01066, EC 4.1.2.4). Catalysed by deoxyribose-phosphate aldolase: deoC (CYJ72_001930).
* 2-Deoxy-D-ribose 5-phosphate <=> Deoxyribose. 2-Deoxy-D-ribose 5-phosphate + ADP <=> Deoxyribose + ATP (R02750, EC 2.7.1.15). Catalysed by ribokinase: rbsK.
* (3R)-3-Hydroxyacyl-[acyl-carrier protein] <=> trans-2,3-Dehydroacyl-[acyl-carrier protein]. (3R)-3-Hydroxyacyl-[acyl-carrier protein] <=> trans-2,3-Dehydroacyl-[acyl-carrier protein] + H2O (R10208, EC 4.2.1.59). Catalysed by 3-hydroxyacyl-[acyl-carrier-protein] dehydratase: fabZ.
* UDP-N-acetylmuramoyl-L-alanine <=> UDP-N-acetylmuramoyl-L-alanyl-D-glutamate. ATP + UDP-N-acetylmuramoyl-L-alanine + D-Glutamate <=> ADP + Orthophosphate + UDP-N-acetylmuramoyl-L-alanyl-D-glutamate (R02783, EC 6.3.2.9). Catalysed by UDP-N-acetylmuramoylalanine--D-glutamate ligase: murD (CYJ72_002150).
* UDP-N-acetylmuramoyl-L-alanyl-gamma-D-glutamyl-L-lysine <=> UDPMurNAc(oyl-L-Ala-D-gamma-Glu-L-Lys-D-Ala-D-Ala). ATP + UDP-N-acetylmuramoyl-L-alanyl-gamma-D-glutamyl-L-lysine + D-Alanyl-D-alanine <=> ADP + Orthophosphate + UDPMurNAc(oyl-L-Ala-D-gamma-Glu-L-Lys-D-Ala-D-Ala) (R04573, EC 6.3.2.10). Catalysed by UDP-N-acetylmuramoyl-tripeptide--D-alanyl-D-alanine ligase: murF.
* UDPMurNAc(oyl-L-Ala-D-gamma-Glu-L-Lys-D-Ala-D-Ala) <=> MurAc(oyl-L-Ala-D-gamma-Glu-L-Lys-D-Ala-D-Ala)-diphospho-undecaprenol. UDPMurNAc(oyl-L-Ala-D-gamma-Glu-L-Lys-D-Ala-D-Ala) + di-trans,poly-cis-Undecaprenyl phosphate <=> UMP + MurAc(oyl-L-Ala-D-gamma-Glu-L-Lys-D-Ala-D-Ala)-diphospho-undecaprenol (R05629, EC 2.7.8.13). Catalysed by phospho-N-acetylmuramoyl-pentapeptide-transferase: mraY.
* Undecaprenyl-diphospho-N-acetylmuramoyl-(N-acetylglucosamine)-L-alanyl-gamma-D-glutamyl-L-lysyl-D-alanyl-D-alanine <=> Undecaprenyl-diphospho-N-acetylmuramoyl-(N-acetylglucosamine)-L-alanyl-D-isoglutaminyl-L-lysyl-D-alanyl-D-alanine. ATP + Undecaprenyl-diphospho-N-acetylmuramoyl-(N-acetylglucosamine)-L-alanyl-gamma-D-glutamyl-L-lysyl-D-alanyl-D-alanine + Ammonia <=> ADP + Orthophosphate + Undecaprenyl-diphospho-N-acetylmuramoyl-(N-acetylglucosamine)-L-alanyl-D-isoglutaminyl-L-lysyl-D-alanyl-D-alanine (R05030, EC 6.3.5.13). Catalysed by lipid II isoglutaminyl synthase (glutamine-hydrolysing): CYJ72_005570; lipid II isoglutaminyl synthase (glutamine-hydrolysing): CYJ72_005565.
* Pantetheine <=> Pantetheine 4'-phosphate. ATP + Pantetheine <=> ADP + Pantetheine 4'-phosphate (R02971, EC 2.7.1.33). Catalysed by type I pantothenate kinase: coaA.
* 3-Mercaptolactate <=> Mercaptopyruvate. 3-Mercaptolactate + NAD+ <=> Mercaptopyruvate + NADH + H+ (R03104, EC 1.1.1.27). Catalysed by L-lactate dehydrogenase: CYJ72_004695, CYJ72_006175.
* UDP-N-acetylmuramoyl-L-alanine <=> UDP-N-acetylmuramate. ATP + UDP-N-acetylmuramate + L-Alanine <=> ADP + Orthophosphate + UDP-N-acetylmuramoyl-L-alanine (R03193, EC 6.3.2.8). Catalysed by UDP-N-acetylmuramate--alanine ligase: murC (CYJ72_010295).
* 2',3'-Cyclic AMP <=> 3'-AMP. 2',3'-Cyclic AMP + H2O <=> 3'-AMP (R03537, EC 3.1.4.16). Catalysed by 2',3'-cyclic-nucleotide 2'-phosphodiesterase / 3'-nucleotidase: CYJ72_008145; 2',3'-cyclic-nucleotide 2'-phosphodiesterase: CYJ72_000545.
* 3'-AMP <=> Adenosine. 3'-AMP + H2O <=> Adenosine + Orthophosphate (R01562, EC 3.1.3.6). Catalysed by 2',3'-cyclic-nucleotide 2'-phosphodiesterase / 3'-nucleotidase: CYJ72_008145.
* 2',3'-Cyclic UMP <=> 3'-UMP. 2',3'-Cyclic UMP + H2O <=> 3'-UMP (R03538, EC 3.1.4.16). Catalysed by 2',3'-cyclic-nucleotide 2'-phosphodiesterase / 3'-nucleotidase: CYJ72_008145; 2',3'-cyclic-nucleotide 2'-phosphodiesterase: CYJ72_000545.
* 3'-UMP <=> Uridine. 3'-UMP + H2O <=> Uridine + Orthophosphate (R01877, EC 3.1.3.6). Catalysed by 2',3'-cyclic-nucleotide 2'-phosphodiesterase / 3'-nucleotidase: CYJ72_008145.
* Carbamate <=> Carbamoyl phosphate. ATP + Carbamate <=> ADP + Carbamoyl phosphate (R01395, EC 6.3.5.5). Catalysed by carbamoyl-phosphate synthase large subunit: CYJ72_009445.
* Glutaminyl-tRNA <=> L-Glutamyl-tRNA(Gln). Glutaminyl-tRNA + L-Glutamate + Orthophosphate + ADP <=> L-Glutamyl-tRNA(Gln) + L-Glutamine + ATP + H2O (R03905, EC 6.3.5.7). Catalysed by aspartyl-tRNA(Asn)/glutamyl-tRNA(Gln) amidotransferase subunit A: gatA (CYJ72_002625); aspartyl-tRNA(Asn)/glutamyl-tRNA(Gln) amidotransferase subunit B: gatB (CYJ72_002620); aspartyl-tRNA(Asn)/glutamyl-tRNA(Gln) amidotransferase subunit C: gatC (CYJ72_002630).
* L-Glutamyl-tRNA(Gln) <=> L-Glutamate. ATP + L-Glutamate + tRNA(Gln) <=> AMP + Diphosphate + L-Glutamyl-tRNA(Gln) (R03651, EC 6.1.1.24). Catalysed by nondiscriminating glutamyl-tRNA synthetase: gltX.
* 2',3'-Cyclic CMP <=> 3'-CMP. 2',3'-Cyclic CMP + H2O <=> 3'-CMP (R03929, EC 3.1.4.16). Catalysed by 2',3'-cyclic-nucleotide 2'-phosphodiesterase / 3'-nucleotidase: CYJ72_008145; 2',3'-cyclic-nucleotide 2'-phosphodiesterase: CYJ72_000545.
* 3'-CMP <=> Cytidine. 3'-CMP + H2O <=> Cytidine + Orthophosphate (R02370, EC 3.1.3.6). Catalysed by 2',3'-cyclic-nucleotide 2'-phosphodiesterase / 3'-nucleotidase: CYJ72_008145.
* Globoside <=> alpha-D-Galactosyl-(1->4)-beta-D-galactosyl-(1->4)-beta-D-glucosyl-(1<->1)-ceramide. alpha-D-Galactosyl-(1->4)-beta-D-galactosyl-(1->4)-beta-D-glucosyl-(1<->1)-ceramide + N-Acetyl-D-galactosamine <=> Globoside + H2O (R04184, EC 3.2.1.52). Catalysed by hexosaminidase: CYJ72_009675, CYJ72_010680.
* alpha-D-Galactosyl-(1->4)-beta-D-galactosyl-(1->4)-beta-D-glucosyl-(1<->1)-ceramide <=> Lactosylceramide. alpha-D-Galactosyl-(1->4)-beta-D-galactosyl-(1->4)-beta-D-glucosyl-(1<->1)-ceramide + H2O <=> D-Galactose + Lactosylceramide (R03618, EC 3.2.1.22). Catalysed by alpha-galactosidase: CYJ72_004735.
* N-Acetyl-D-galactosaminyl-(N-acetylneuraminyl)-D-galactosyl-D-glucosylceramide <=> GM3. N-Acetyl-D-galactosaminyl-(N-acetylneuraminyl)-D-galactosyl-D-glucosylceramide + H2O <=> GM3 + N-Acetyl-D-galactosamine (R04586, EC 3.2.1.52). Catalysed by hexosaminidase: CYJ72_009675, CYJ72_010680.
* GM3 <=> Lactosylceramide. Lactosylceramide + N-Acetylneuraminate <=> GM3 + H2O (R03491, EC 3.2.1.18). Catalysed by sialidase-1: CYJ72_010015.
* L-Selenomethionine <=> Selenomethionyl-tRNA(Met). ATP + L-Selenomethionine + tRNA(Met) <=> AMP + Diphosphate + Selenomethionyl-tRNA(Met) (R04773, EC 6.1.1.10). Catalysed by methionyl-tRNA synthetase: metG (CYJ72_007735).
* GA2 <=> Lactosylceramide. GA2 + H2O <=> Lactosylceramide + N-Acetyl-D-galactosamine (R03492, EC 3.2.1.52). Catalysed by hexosaminidase: CYJ72_009675, CYJ72_010680.
* 2',3'-Cyclic GMP <=> Guanosine 3'-phosphate. 2',3'-Cyclic GMP + H2O <=> Guanosine 3'-phosphate (R05135, EC 3.1.4.16). Catalysed by 2',3'-cyclic-nucleotide 2'-phosphodiesterase / 3'-nucleotidase: CYJ72_008145; 2',3'-cyclic-nucleotide 2'-phosphodiesterase: CYJ72_000545.
* Guanosine 3'-phosphate <=> Guanosine. Guanosine 3'-phosphate + H2O <=> Guanosine + Orthophosphate (R02148, EC 3.1.3.6). Catalysed by 2',3'-cyclic-nucleotide 2'-phosphodiesterase / 3'-nucleotidase: CYJ72_008145.
* trans-3-Chloroallyl aldehyde <=> trans-3-Chloro-2-propene-1-ol. trans-3-Chloro-2-propene-1-ol + NAD+ <=> trans-3-Chloroallyl aldehyde + NADH + H+ (R05233, EC 1.1.1.1). Catalysed by acetaldehyde dehydrogenase / alcohol dehydrogenase: adhE.
* cis-3-Chloroallyl aldehyde <=> cis-3-Chloro-2-propene-1-ol. cis-3-Chloro-2-propene-1-ol + NAD+ <=> cis-3-Chloroallyl aldehyde + NADH + H+ (R05234, EC 1.1.1.1). Catalysed by acetaldehyde dehydrogenase / alcohol dehydrogenase: adhE.
* Chloroacetic acid <=> Glycolate. Chloroacetic acid + H2O <=> Glycolate + Hydrochloric acid (R05287, EC 3.8.1.2). Catalysed by 2-haloacid dehalogenase: CYJ72_001060.
* N-Acetyl-D-galactosamine <=> N-Acetyl-D-galactosamine 6-phosphate. N-Acetyl-D-galactosamine + Protein N(pi)-phospho-L-histidine <=> N-Acetyl-D-galactosamine 6-phosphate + Protein histidine (R08366, EC 2.7.1.-). Catalysed by N-acetylgalactosamine PTS system EIIA component: CYJ72_009900; N-acetylgalactosamine PTS system EIIB component: agaV (CYJ72_009910); N-acetylgalactosamine PTS system EIIC component: CYJ72_009915; N-acetylgalactosamine PTS system EIID component: CYJ72_009920.
* D-Galactosamine <=> D-Galactosamine 6-phosphate. D-Galactosamine + Protein N(pi)-phospho-L-histidine <=> D-Galactosamine 6-phosphate + Protein histidine (R08367, EC 2.7.1.-). Catalysed by N-acetylgalactosamine PTS system EIIA component: CYJ72_009900.
* Acyl-[acyl-carrier protein] <=> Acyl phosphate. Acyl-[acyl-carrier protein] + Orthophosphate <=> Acyl phosphate + Acyl-carrier protein (R12240, EC 2.3.1.274). Catalysed by phosphate acyltransferase: plsX (CYJ72_002305).
* Acyl-[acyl-carrier protein] + Malonyl-[acyl-carrier protein] <=> 3-Oxoacyl-[acyl-carrier protein] + CO2 + Acyl-carrier protein (R02768, EC 2.3.1.179). Catalysed by 3-oxoacyl-[acyl-carrier-protein] synthase II: fabF.

Other genes on the map:
* atpB (CYJ72_002440): F-type H+-transporting ATPase subunit a [K02108]
* atpF (CYJ72_002430): F-type H+-transporting ATPase subunit b [K02109]
* atpE (CYJ72_002435): F-type H+-transporting ATPase subunit c [K02110]
* atpD (CYJ72_002410): F-type H+/Na+-transporting ATPase subunit beta [K02112; EC 7.1.2.2, 7.2.2.1]
* atpC (CYJ72_002405): F-type H+-transporting ATPase subunit epsilon [K02114]
* atpG (CYJ72_002415): F-type H+-transporting ATPase subunit gamma [K02115]
* CYJ72_010595: V-type ATP synthase subunit K [K02124]
* fucU (CYJ72_009805): L-fucose mutarotase [K02431; EC 5.1.3.29]
* CYJ72_005775: M15 family metallopeptidase [K07260; EC 3.4.17.14]

Modules complete in this genome:
* Lysine biosynthesis, DAP dehydrogenase pathway, aspartate => lysine (M00526)
* Cysteine biosynthesis, serine => cysteine (M00021)
* C10-C20 isoprenoid biosynthesis, bacteria (M00364)
* Guanine ribonucleotide biosynthesis, IMP => GDP,GTP (M00050)
* Deoxyribonucleotide biosynthesis, ADP/GDP/CDP/UDP => dATP/dGTP/dCTP/dUTP (M00053)
* beta-Oxidation, acyl-CoA synthesis (M00086)
* C1-unit interconversion, prokaryotes (M00140)
* Glycolysis, core module involving three-carbon compounds (M00002)
* Gluconeogenesis, oxaloacetate => fructose-6P (M00003)
* Glycolysis (Embden-Meyerhof pathway), glucose => pyruvate (M00001)
* Proline biosynthesis, glutamate => proline (M00015)
* Coenzyme A biosynthesis, pantothenate => CoA (M00120)
* UDP-Glc biosynthesis, Glc => UDP-Glc (M00549)
* Ascorbate degradation, ascorbate => D-xylulose-5P (M00550)
* Galactose degradation, Leloir pathway, galactose => alpha-D-glucose-1P (M00632)
* UDP-Gal biosynthesis, Gal => UDP-Gal (M00554)
* Phosphate acetyltransferase-acetate kinase pathway, acetyl-CoA => acetate (M00579)
* Fatty acid biosynthesis, elongation (M00083)
* Pyruvate oxidation, pyruvate => acetyl-CoA (M00307)
* Glycogen degradation, glycogen => glucose-6P (M00855)
* Glycogen biosynthesis, glucose-1P => glycogen/starch (M00854)
* Pyrimidine deoxyribonucleotide biosynthesis, UDP => dTTP (M00938)
* UDP-GlcNAc biosynthesis, prokaryotes, Fru-6P => UDP-GlcNAc (M00909)
* Thiamine salvage pathway, HMP/HET => TMP (M00899)
* UDP-MurNAc biosynthesis, Fru-6P => UDP-MurNAc (M00995)
* UDP-Galf biosynthesis, UDP-Glc => UDP-Galf (M01004)

Related pathways:
* Glycolysis / Gluconeogenesis; Citrate cycle (TCA cycle); Pentose phosphate pathway; Pentose and glucuronate interconversions; Fructose and mannose metabolism; Galactose metabolism; Ascorbate and aldarate metabolism; Fatty acid biosynthesis; Fatty acid degradation; Mycolic acid biosynthesis; Oxidative phosphorylation; Arginine biosynthesis; Purine metabolism; Pyrimidine metabolism; Alanine, aspartate and glutamate metabolism; Glycine, serine and threonine metabolism; Monobactam biosynthesis; Cysteine and methionine metabolism; Valine, leucine and isoleucine degradation; Lysine biosynthesis; Lysine degradation; Arginine and proline metabolism; Carbapenem biosynthesis; Phenylalanine metabolism; Chlorocyclohexane and chlorobenzene degradation; Benzoate degradation; Tryptophan metabolism; Taurine and hypotaurine metabolism; Selenocompound metabolism; Cyanoamino acid metabolism; D-Amino acid metabolism; Glutathione metabolism; Starch and sucrose metabolism; Other glycan degradation; Amino sugar and nucleotide sugar metabolism; Streptomycin biosynthesis; O-Antigen nucleotide sugar biosynthesis; O-Antigen repeat unit biosynthesis; Exopolysaccharide biosynthesis; Peptidoglycan biosynthesis; Teichoic acid biosynthesis; Glycerolipid metabolism; Inositol phosphate metabolism; Glycerophospholipid metabolism; alpha-Linolenic acid metabolism; Sphingolipid metabolism; Pyruvate metabolism; Xylene degradation; Chloroalkane and chloroalkene degradation; Naphthalene degradation; Glyoxylate and dicarboxylate metabolism; Propanoate metabolism; Styrene degradation; Butanoate metabolism; One carbon pool by folate; Methane metabolism; Carbon fixation by Calvin cycle; Other carbon fixation pathways; Thiamine metabolism; Riboflavin metabolism; Vitamin B6 metabolism; Nicotinate and nicotinamide metabolism; Pantothenate and CoA biosynthesis; Biotin metabolism; Lipoic acid metabolism; Folate biosynthesis; Terpenoid backbone biosynthesis; Pinene, camphor and geraniol degradation; Nitrogen metabolism; Sulfur metabolism; Degradation of flavonoids; Biosynthesis of various plant secondary metabolites
